AAA044D11_SEED_model (celawson87/reverseEcology): Peptidoglycan biosynthesis
Organism: an organism or community that the file does not name
6 reactions and 5 genes.
The model file names no subsystems; reactions are grouped by the subsystem or pathway that their identifiers have in BiGG, VMH, KEGG or MetaCyc, so a group may be only a fragment of its pathway.

- Bactoprenyl diphosphate + H2O => H+ + Phosphate + Undecaprenylphosphate in the cytosol_0. Undecaprenyl-diphosphate phosphohydrolase (EC 3.6.1.27), encoded by AAA044D11_CDS_538.
- UDP-N-acetylmuramoyl-L-alanyl-D-glutamyl-6-carboxy-L-lysyl-D-alanyl- D-alanine + Undecaprenylphosphate <=> Undecaprenyl-diphospho-N-acetylmuramoyl-L-alanyl-D-glutamyl-meso-2-6-diaminopimeloyl-D-alanyl-D-alanine + UMP in the cytosol_0. UDPMurAc(oyl-L-Ala-D-gamma-Glu-L-Lys-D-Ala-D-Ala):undecaprenyl- (EC 2.7.8.13), encoded by AAA044D11_CDS_606.
- UDPMurAc(oyl-L-Ala-D-gamma-Glu-L-Lys-D-Ala-D-Ala) + Undecaprenylphosphate <=> UMP + MurAc(oyl-L-Ala-D-gamma-Glu-L-Lys-D-Ala-D-Ala)-diphospho- undecaprenol in the cytosol_0. UDPMurAc(oyl-L-Ala-D-gamma-Glu-L-Lys-D-Ala-D-Ala):undecaprenyl- (EC 2.7.8.13), encoded by AAA044D11_CDS_606.
- MurAc(oyl-L-Ala-D-gamma-Glu-L-Lys-D-Ala-D-Ala)-diphospho- undecaprenol + UDP-N-acetylglucosamine <=> UDP + Undecaprenyl-diphospho-N-acetylmuramoyl-(N-acetylglucosamine)-L-alanyl-gamma-D-glutamyl-L-lysyl-D-alanyl-D-alanine in the cytosol_0. UDP-N-acetylglucosamine-N-acetylmuramyl-(pentapeptide)pyrophosphoryl-undecaprenol N-acetylglucosamine transferase (EC 2.4.1.227), encoded by AAA044D11_CDS_609.
- ATP + NH3 + Undecaprenyl-diphospho-N-acetylmuramoyl-(N-acetylglucosamine)-L-alanyl-gamma-D-glutamyl-L-lysyl-D-alanyl-D-alanine => H+ + Phosphate + Undecaprenyl-diphospho-N-acetylmuramoyl-(N-acetylglucosamine)-L-alanyl-D-isoglutaminyl-L-lysyl-D-alanyl-D-alanine + ADP in the cytosol_0. Undecaprenyl-diphospho-N-acetylmuramoyl-(N-acetylglucosamine)- (EC 6.3.1.2), encoded by AAA044D11_CDS_366 or AAA044D11_CDS_916.
- Undecaprenyl-diphospho-N-acetylmuramoyl-L-alanyl-D-glutamyl-meso-2-6-diaminopimeloyl-D-alanyl-D-alanine + UDP-N-acetylglucosamine <=> UDP + Undecaprenyl-diphospho-N-acetylmuramoyl--N-acetylglucosamine-L-ala-D-glu-meso-2-6-diaminopimeloyl-D-ala-D-ala in the cytosol_0. UDP-N-acetylglucosamine-N-acetylmuramyl-(pentapeptide)pyrophosphoryl-undecaprenol N-acetylglucosamine transferase (EC 2.4.1.227), encoded by AAA044D11_CDS_609.